Fatty acid synthesis in an organism or community that the file does not name
Subsystem of SRR9205572.asm1 (Gibbons-Lab/2021_microbiome_course_data), a genome-scale metabolic model of an organism or community that the file does not name. It holds 4 reactions and 7 genes.
The model file names no subsystems; reactions are grouped by the subsystem or pathway that their identifiers have in BiGG, VMH, KEGG or MetaCyc, so a group may be only a fragment of its pathway.

1. Fatty acid biosynthesis (n-C14:1)
   Dodecanoyl-ACP (n-C12:0ACP) + 2 H+ + Malonyl-[acyl-carrier protein] + NADPH → Acyl carrier protein + CO2 + H2O + NADP+ + Cis-tetradec-7-enoyl-[acyl-carrier protein] (n-C14:1)  (cytosol)
   Genes: (k141_112_88 and k141_39_187 and k141_60_126 and k141_84_1) or (k141_112_88 and k141_39_187 and k141_60_126 and k141_66_171 and k141_84_1)

2. B-ketoacyl synthetase (octadecanoate), EC 2.3.1.41
   Acetyl-CoA + 23 H+ + 8 Malonyl CoA + 16 NADPH → 8 CO2 + 9 CoA + 7 H2O + 16 NADP+ + Octadecanoate (n-C18:0)  (cytosol)
   Genes: (k141_39_187 and k141_60_126 and k141_66_171 and k141_79_26) or (k141_112_88 and k141_39_187 and k141_60_126 and k141_66_171 and k141_70_4)

3. B-ketoacyl synthetase (n-C18:1)
   Acetyl-CoA + 22 H+ + 8 Malonyl CoA + 15 NADPH → 8 CO2 + 9 CoA + 7 H2O + 15 NADP+ + Octadecenoate (n-C18:1)  (cytosol)
   Genes: (k141_39_187 and k141_60_126 and k141_66_171 and k141_79_26) or (k141_112_88 and k141_39_187 and k141_60_126 and k141_66_171 and k141_70_4)

4. B-ketoacyl synthetase (n-C16:1)
   Acetyl-CoA + 19 H+ + 7 Malonyl CoA + 13 NADPH → 7 CO2 + 8 CoA + 6 H2O + Hexadecenoate (n-C16:1) + 13 NADP+  (cytosol)
   Genes: (k141_39_187 and k141_60_126 and k141_66_171 and k141_79_26) or (k141_112_88 and k141_39_187 and k141_60_126 and k141_66_171 and k141_70_4)